A KEGG organism pathway
Organism: Bacillus sp. SD-4 (Prokaryotes > Bacteria > Bacilli > Bacillus)
Genes are placed on KEGG's reference pathway by orthology. The organism may not use every step.

Reaction sequence 1
1. L-Arginine => Agmatine. L-Arginine <=> Agmatine + CO2 (R00566, EC 4.1.1.19). Catalysed by arginine decarboxylase: speA (LCG60_00915).
2. Agmatine => Putrescine. Agmatine + H2O <=> Putrescine + Urea (R01157, EC 3.5.3.11). Catalysed by agmatinase: speB (LCG60_22180).
3. New starting compound: S-Adenosyl-L-methionine => S-Adenosylmethioninamine. S-Adenosyl-L-methionine + H+ <=> S-Adenosylmethioninamine + CO2 (R00178, EC 4.1.1.50). Catalysed by S-adenosylmethionine decarboxylase: speH1 (LCG60_03920), speH1 (LCG60_26015).
4. S-Adenosylmethioninamine + Putrescine => Spermidine. S-Adenosylmethioninamine + Putrescine <=> 5'-Methylthioadenosine + Spermidine (R01920, EC 2.5.1.16). Catalysed by spermidine synthase: speE (LCG60_22185), LCG60_26010.

Reaction sequence 2
1. L-Ornithine <=> L-Glutamate 5-semialdehyde. L-Ornithine + 2-Oxoglutarate <=> L-Glutamate 5-semialdehyde + L-Glutamate (R00667, EC 2.6.1.13). Catalysed by ornithine--oxo-acid transaminase: rocD (LCG60_15550).
2. L-Glutamate 5-semialdehyde <=> (S)-1-Pyrroline-5-carboxylate. L-Glutamate 5-semialdehyde <=> (S)-1-Pyrroline-5-carboxylate + H2O (R03314). Non-enzymatic.
3. (S)-1-Pyrroline-5-carboxylate <=> L-Proline. L-Proline + NAD+ <=> (S)-1-Pyrroline-5-carboxylate + NADH + H+ (R01248, EC 1.5.1.2). Catalysed by pyrroline-5-carboxylate reductase: proI (LCG60_01795), proC (LCG60_07270), proC (LCG60_07945), proC (LCG60_23790). Alternatively: L-Proline + NADP+ <=> (S)-1-Pyrroline-5-carboxylate + NADPH + H+ (R01251, EC 1.5.1.2). Catalysed by pyrroline-5-carboxylate reductase: proI, proC.
4. L-Proline => (S)-1-Pyrroline-5-carboxylate. L-Proline + Quinone <=> (S)-1-Pyrroline-5-carboxylate + Hydroquinone (R01253, EC 1.5.5.2). Catalysed by proline dehydrogenase: LCG60_18165.

Reaction sequence 3
1. L-Glutamate => L-Glutamyl 5-phosphate. ATP + L-Glutamate <=> ADP + L-Glutamyl 5-phosphate (R00239, EC 2.7.2.11). Catalysed by glutamate 5-kinase: proB (LCG60_07950).
2. L-Glutamyl 5-phosphate => L-Glutamate 5-semialdehyde. L-Glutamate 5-semialdehyde + Orthophosphate + NADP+ <=> L-Glutamyl 5-phosphate + NADPH + H+ (R03313, EC 1.2.1.41). Catalysed by glutamate-5-semialdehyde dehydrogenase: proA (LCG60_07955).
3. L-Glutamate 5-semialdehyde <=> (S)-1-Pyrroline-5-carboxylate. L-Glutamate 5-semialdehyde <=> (S)-1-Pyrroline-5-carboxylate + H2O (R03314). Non-enzymatic.
4. (S)-1-Pyrroline-5-carboxylate <=> L-Proline. Reaction R01251 (proI, proC), as in step 3 of reaction sequence 2.

Further reactions
* N4-Acetylaminobutanal => 4-Acetamidobutanoate. N4-Acetylaminobutanal + NAD+ + H2O <=> 4-Acetamidobutanoate + NADH + H+ (R05050, EC 1.2.1.3). Catalysed by aldehyde dehydrogenase (NAD+): LCG60_08720, LCG60_14915, dhaS (LCG60_19900).
* L-Glutamate 5-semialdehyde => L-Glutamate. L-Glutamate 5-semialdehyde + NADP+ + H2O <=> L-Glutamate + NADPH + H+ (R13148, EC 1.2.1.88). Catalysed by 1-pyrroline-5-carboxylate dehydrogenase: pruA (LCG60_22970).
* L-Arginine => L-Ornithine. L-Arginine + H2O <=> L-Ornithine + Urea (R00551, EC 3.5.3.1). Catalysed by arginase: rocF (LCG60_24025).
* N(omega)-Hydroxyarginine => Nitric oxide. 2 N(omega)-Hydroxyarginine + Reduced flavodoxin + 2 Oxygen <=> 2 L-Citrulline + 2 Nitric oxide + Oxidized flavodoxin + 2 H2O (R11713, EC 1.14.14.47). Catalysed by nitric-oxide synthase, bacterial: LCG60_22535.
* 4-Guanidinobutanamide => 4-Guanidinobutanoate. 4-Guanidinobutanamide + H2O <=> 4-Guanidinobutanoate + Ammonia (R03180, EC 3.5.1.4). Catalysed by amidase: LCG60_09770, LCG60_12325, LCG60_13030.
* L-Arginine => N(omega)-Hydroxyarginine. 2 L-Arginine + 2 Reduced flavodoxin + 2 Oxygen <=> 2 N(omega)-Hydroxyarginine + 2 Oxidized flavodoxin + 2 H2O (R11712, EC 1.14.14.47). Catalysed by nitric-oxide synthase, bacterial: LCG60_22535.
* 4-Aminobutyraldehyde => 4-Aminobutanoate. 4-Aminobutyraldehyde + NADP+ + H2O <=> 4-Aminobutanoate + NADPH + H+ (R01986, EC 1.2.1.3). Catalysed by aldehyde dehydrogenase (NAD+): LCG60_08720, LCG60_14915, dhaS.
* 4-Aminobutyraldehyde => 4-Aminobutanoate. 4-Aminobutyraldehyde + NAD+ + H2O <=> 4-Aminobutanoate + NADH + H+ (R02549, EC 1.2.1.3). Catalysed by aldehyde dehydrogenase (NAD+): LCG60_08720, LCG60_14915, dhaS.
* Putrescine => N-Acetylputrescine. Acetyl-CoA + Putrescine <=> CoA + N-Acetylputrescine (R01154, EC 2.3.1.57). Catalysed by diamine N-acetyltransferase: LCG60_09395, LCG60_12515, speG (LCG60_18510).
* L-Glutamate 5-semialdehyde => L-Glutamate. L-Glutamate 5-semialdehyde + NAD+ + H2O <=> L-Glutamate + NADH + H+ (R00245, EC 1.2.1.88). Catalysed by 1-pyrroline-5-carboxylate dehydrogenase: pruA.
* (S)-1-Pyrroline-5-carboxylate => L-Glutamate. (S)-1-Pyrroline-5-carboxylate + NAD+ + 2 H2O <=> L-Glutamate + NADH + H+ (R00707, EC 1.2.1.88). Catalysed by 1-pyrroline-5-carboxylate dehydrogenase: pruA.
* L-Proline => Hydroxyproline. L-Proline + 2-Oxoglutarate + Oxygen <=> Hydroxyproline + Succinate + CO2 (R01252, EC 1.14.11.2). Catalysed by prolyl 4-hydroxylase: LCG60_02290.
* L-1-Pyrroline-3-hydroxy-5-carboxylate => Hydroxyproline. Hydroxyproline + NAD+ <=> L-1-Pyrroline-3-hydroxy-5-carboxylate + NADH + H+ (R03291, EC 1.5.1.2). Catalysed by pyrroline-5-carboxylate reductase: proI, proC.
* L-1-Pyrroline-3-hydroxy-5-carboxylate => Hydroxyproline. Hydroxyproline + NADP+ <=> L-1-Pyrroline-3-hydroxy-5-carboxylate + NADPH + H+ (R03293, EC 1.5.1.2). Catalysed by pyrroline-5-carboxylate reductase: proI, proC.
* L-4-Hydroxyglutamate semialdehyde => L-erythro-4-Hydroxyglutamate. L-erythro-4-Hydroxyglutamate + NADH + H+ <=> L-4-Hydroxyglutamate semialdehyde + NAD+ + H2O (R05051, EC 1.2.1.88). Catalysed by 1-pyrroline-5-carboxylate dehydrogenase: pruA.
* L-erythro-4-Hydroxyglutamate => (4R)-4-Hydroxy-2-oxoglutarate. L-erythro-4-Hydroxyglutamate + 2-Oxoglutarate <=> (4R)-4-Hydroxy-2-oxoglutarate + L-Glutamate (R05052, EC 2.6.1.1). Catalysed by aspartate aminotransferase: aspB (LCG60_21355).
* L-erythro-4-Hydroxyglutamate => (4R)-4-Hydroxy-2-oxoglutarate. D-Aspartate + (4R)-4-Hydroxy-2-oxoglutarate <=> Oxaloacetate + L-erythro-4-Hydroxyglutamate (R05053, EC 2.6.1.21). Catalysed by D-alanine transaminase: dat (LCG60_11400), LCG60_26115.
* L-1-Pyrroline-3-hydroxy-5-carboxylate => L-erythro-4-Hydroxyglutamate. L-1-Pyrroline-3-hydroxy-5-carboxylate + NAD+ + 2 H2O <=> L-erythro-4-Hydroxyglutamate + NADH + H+ (R04444, EC 1.2.1.88). Catalysed by 1-pyrroline-5-carboxylate dehydrogenase: pruA.
* L-1-Pyrroline-3-hydroxy-5-carboxylate => L-erythro-4-Hydroxyglutamate. L-1-Pyrroline-3-hydroxy-5-carboxylate + NADP+ + 2 H2O <=> L-erythro-4-Hydroxyglutamate + NADPH + H+ (R04445, EC 1.2.1.88). Catalysed by 1-pyrroline-5-carboxylate dehydrogenase: pruA.
* L-Proline <=> D-Proline (R01255, EC 5.1.1.4). Catalysed by proline racemase: LCG60_08705, LCG60_16740.
* Peptide => L-Proline. Peptide + H2O <=> L-Proline + Peptide (R00135, EC 3.4.11.5). Catalysed by proline iminopeptidase: LCG60_04360, LCG60_11585, LCG60_13265.

The pathway described above: Arginine and proline metabolism - Bacillus sp. SD-4
KEGG pathway basd00330
Class: Metabolism > Amino acid metabolism

Modules complete in this genome
* Polyamine biosynthesis, arginine => agmatine => putrescine => spermidine (M00133)
* Proline biosynthesis, glutamate => proline (M00015)
* Proline degradation, proline => glutamate (M00970)
* Proline metabolism (M00972)
